Fatty acid metabolism - Elizabethkingia meningoseptica
KEGG pathway emg01212
Organism: Elizabethkingia meningoseptica (Prokaryotes > Bacteria > Bacteroidota > Elizabethkingia)
Projected from a reference pathway through KEGG orthologs, so not all of it need apply to this organism.
Class: Pathway map

Fatty acid biosynthesis, elongation (module M00083, complete in this genome):
1) Acetyl-[acyl-carrier protein] + Malonyl-[acyl-carrier protein] => Acetoacetyl-[acp]. Acetyl-[acyl-carrier protein] + Malonyl-[acyl-carrier protein] <=> Acetoacetyl-[acp] + CO2 + Acyl-carrier protein (R04355, EC 2.3.1.179). Catalysed by 3-oxoacyl-[acyl-carrier-protein] synthase II: BBD33_01665, BBD33_14370, BBD33_16450.
2) Acetoacetyl-[acp] => (3R)-3-Hydroxybutanoyl-[acyl-carrier protein]. (3R)-3-Hydroxybutanoyl-[acyl-carrier protein] + NADP+ <=> Acetoacetyl-[acp] + NADPH + H+ (R04533, EC 1.1.1.100). Catalysed by 3-oxoacyl-[acyl-carrier protein] reductase: BBD33_03450.
3) (3R)-3-Hydroxybutanoyl-[acyl-carrier protein] => But-2-enoyl-[acyl-carrier protein]. (3R)-3-Hydroxybutanoyl-[acyl-carrier protein] <=> But-2-enoyl-[acyl-carrier protein] + H2O (R04428, EC 4.2.1.59). Catalysed by UDP-3-O-[3-hydroxymyristoyl] N-acetylglucosamine deacetylase / 3-hydroxyacyl-[acyl-carrier-protein] dehydratase: BBD33_08735.
4) But-2-enoyl-[acyl-carrier protein] => Butyryl-[acp]. Butyryl-[acp] + NAD+ <=> But-2-enoyl-[acyl-carrier protein] + NADH + H+ (R04429, EC 1.3.1.9). Catalysed by enoyl-[acyl-carrier protein] reductase / trans-2-enoyl-CoA reductase (NAD+): BBD33_08250; enoyl-[acyl-carrier protein] reductase II: BBD33_14605.
5) Butyryl-[acp] + Malonyl-[acyl-carrier protein] => 3-Oxohexanoyl-[acp]. Butyryl-[acp] + Malonyl-[acyl-carrier protein] <=> 3-Oxohexanoyl-[acp] + CO2 + Acyl-carrier protein (R04952, EC 2.3.1.179). Catalysed by 3-oxoacyl-[acyl-carrier-protein] synthase II: BBD33_01665, BBD33_14370, BBD33_16450.
6) 3-Oxohexanoyl-[acp] => (3R)-3-Hydroxyhexanoyl-[acyl-carrier protein]. (3R)-3-Hydroxyhexanoyl-[acyl-carrier protein] + NADP+ <=> 3-Oxohexanoyl-[acp] + NADPH + H+ (R04953, EC 1.1.1.100). Catalysed by 3-oxoacyl-[acyl-carrier protein] reductase: BBD33_03450.
7) (3R)-3-Hydroxyhexanoyl-[acyl-carrier protein] => trans-Hex-2-enoyl-[acp]. (3R)-3-Hydroxyhexanoyl-[acyl-carrier protein] <=> trans-Hex-2-enoyl-[acp] + H2O (R04954, EC 4.2.1.59). Catalysed by UDP-3-O-[3-hydroxymyristoyl] N-acetylglucosamine deacetylase / 3-hydroxyacyl-[acyl-carrier-protein] dehydratase: BBD33_08735.
8) trans-Hex-2-enoyl-[acp] => Hexanoyl-[acp]. Hexanoyl-[acp] + NAD+ <=> trans-Hex-2-enoyl-[acp] + NADH + H+ (R04955, EC 1.3.1.9). Catalysed by enoyl-[acyl-carrier protein] reductase / trans-2-enoyl-CoA reductase (NAD+): BBD33_08250; enoyl-[acyl-carrier protein] reductase II: BBD33_14605.
9) Hexanoyl-[acp] + Malonyl-[acyl-carrier protein] => 3-Oxooctanoyl-[acp]. Hexanoyl-[acp] + Malonyl-[acyl-carrier protein] <=> 3-Oxooctanoyl-[acp] + CO2 + Acyl-carrier protein (R04957, EC 2.3.1.179). Catalysed by 3-oxoacyl-[acyl-carrier-protein] synthase II: BBD33_01665, BBD33_14370, BBD33_16450.
10) 3-Oxooctanoyl-[acp] => (3R)-3-Hydroxyoctanoyl-[acyl-carrier protein]. (3R)-3-Hydroxyoctanoyl-[acyl-carrier protein] + NADP+ <=> 3-Oxooctanoyl-[acp] + NADPH + H+ (R04536, EC 1.1.1.100). Catalysed by 3-oxoacyl-[acyl-carrier protein] reductase: BBD33_03450.
11) (3R)-3-Hydroxyoctanoyl-[acyl-carrier protein] => trans-Oct-2-enoyl-[acp]. (3R)-3-Hydroxyoctanoyl-[acyl-carrier protein] <=> trans-Oct-2-enoyl-[acp] + H2O (R04537, EC 4.2.1.59). Catalysed by UDP-3-O-[3-hydroxymyristoyl] N-acetylglucosamine deacetylase / 3-hydroxyacyl-[acyl-carrier-protein] dehydratase: BBD33_08735.
12) trans-Oct-2-enoyl-[acp] => Octanoyl-[acp]. Octanoyl-[acp] + NAD+ <=> trans-Oct-2-enoyl-[acp] + NADH + H+ (R04958, EC 1.3.1.9). Catalysed by enoyl-[acyl-carrier protein] reductase / trans-2-enoyl-CoA reductase (NAD+): BBD33_08250; enoyl-[acyl-carrier protein] reductase II: BBD33_14605.
13) Octanoyl-[acp] + Malonyl-[acyl-carrier protein] => 3-Oxodecanoyl-[acp]. Octanoyl-[acp] + Malonyl-[acyl-carrier protein] <=> 3-Oxodecanoyl-[acp] + CO2 + Acyl-carrier protein (R04960, EC 2.3.1.179). Catalysed by 3-oxoacyl-[acyl-carrier-protein] synthase II: BBD33_01665, BBD33_14370, BBD33_16450.
14) 3-Oxodecanoyl-[acp] => (3R)-3-Hydroxydecanoyl-[acyl-carrier protein]. (3R)-3-Hydroxydecanoyl-[acyl-carrier protein] + NADP+ <=> 3-Oxodecanoyl-[acp] + NADPH (R04534, EC 1.1.1.100). Catalysed by 3-oxoacyl-[acyl-carrier protein] reductase: BBD33_03450.
15) (3R)-3-Hydroxydecanoyl-[acyl-carrier protein] => trans-Dec-2-enoyl-[acp]. (3R)-3-Hydroxydecanoyl-[acyl-carrier protein] <=> trans-Dec-2-enoyl-[acp] + H2O (R04535, EC 4.2.1.59). Catalysed by UDP-3-O-[3-hydroxymyristoyl] N-acetylglucosamine deacetylase / 3-hydroxyacyl-[acyl-carrier-protein] dehydratase: BBD33_08735.
16) trans-Dec-2-enoyl-[acp] => Decanoyl-[acp]. Decanoyl-[acp] + NAD+ <=> trans-Dec-2-enoyl-[acp] + NADH + H+ (R04961, EC 1.3.1.9). Catalysed by enoyl-[acyl-carrier protein] reductase / trans-2-enoyl-CoA reductase (NAD+): BBD33_08250; enoyl-[acyl-carrier protein] reductase II: BBD33_14605.
17) Decanoyl-[acp] + Malonyl-[acyl-carrier protein] => 3-Oxododecanoyl-[acp]. Decanoyl-[acp] + Malonyl-[acyl-carrier protein] <=> 3-Oxododecanoyl-[acp] + CO2 + Acyl-carrier protein (R04963, EC 2.3.1.179). Catalysed by 3-oxoacyl-[acyl-carrier-protein] synthase II: BBD33_01665, BBD33_14370, BBD33_16450.
18) 3-Oxododecanoyl-[acp] => (3R)-3-Hydroxydodecanoyl-[acyl-carrier protein]. (3R)-3-Hydroxydodecanoyl-[acyl-carrier protein] + NADP+ <=> 3-Oxododecanoyl-[acp] + NADPH + H+ (R04964, EC 1.1.1.100). Catalysed by 3-oxoacyl-[acyl-carrier protein] reductase: BBD33_03450.
19) (3R)-3-Hydroxydodecanoyl-[acyl-carrier protein] => trans-Dodec-2-enoyl-[acp]. (3R)-3-Hydroxydodecanoyl-[acyl-carrier protein] <=> trans-Dodec-2-enoyl-[acp] + H2O (R04965, EC 4.2.1.59). Catalysed by UDP-3-O-[3-hydroxymyristoyl] N-acetylglucosamine deacetylase / 3-hydroxyacyl-[acyl-carrier-protein] dehydratase: BBD33_08735.
20) trans-Dodec-2-enoyl-[acp] => Dodecanoyl-[acyl-carrier protein]. Dodecanoyl-[acyl-carrier protein] + NAD+ <=> trans-Dodec-2-enoyl-[acp] + NADH + H+ (R04724, EC 1.3.1.9). Catalysed by enoyl-[acyl-carrier protein] reductase / trans-2-enoyl-CoA reductase (NAD+): BBD33_08250; enoyl-[acyl-carrier protein] reductase II: BBD33_14605.
21) Dodecanoyl-[acyl-carrier protein] + Malonyl-[acyl-carrier protein] => 3-Oxotetradecanoyl-[acp]. Dodecanoyl-[acyl-carrier protein] + Malonyl-[acyl-carrier protein] <=> 3-Oxotetradecanoyl-[acp] + CO2 + Acyl-carrier protein (R04726, EC 2.3.1.179). Catalysed by 3-oxoacyl-[acyl-carrier-protein] synthase II: BBD33_01665, BBD33_14370, BBD33_16450.
22) 3-Oxotetradecanoyl-[acp] => (3R)-3-Hydroxytetradecanoyl-[acyl-carrier protein]. (3R)-3-Hydroxytetradecanoyl-[acyl-carrier protein] + NADP+ <=> 3-Oxotetradecanoyl-[acp] + NADPH + H+ (R04566, EC 1.1.1.100). Catalysed by 3-oxoacyl-[acyl-carrier protein] reductase: BBD33_03450.
23) (3R)-3-Hydroxytetradecanoyl-[acyl-carrier protein] => trans-Tetradec-2-enoyl-[acp]. (3R)-3-Hydroxytetradecanoyl-[acyl-carrier protein] <=> trans-Tetradec-2-enoyl-[acp] + H2O (R04568, EC 4.2.1.59). Catalysed by UDP-3-O-[3-hydroxymyristoyl] N-acetylglucosamine deacetylase / 3-hydroxyacyl-[acyl-carrier-protein] dehydratase: BBD33_08735.
24) trans-Tetradec-2-enoyl-[acp] => Tetradecanoyl-[acp]. Tetradecanoyl-[acp] + NAD+ <=> trans-Tetradec-2-enoyl-[acp] + NADH + H+ (R04966, EC 1.3.1.9). Catalysed by enoyl-[acyl-carrier protein] reductase / trans-2-enoyl-CoA reductase (NAD+): BBD33_08250; enoyl-[acyl-carrier protein] reductase II: BBD33_14605.
25) Tetradecanoyl-[acp] + Malonyl-[acyl-carrier protein] => 3-Oxohexadecanoyl-[acp]. Tetradecanoyl-[acp] + Malonyl-[acyl-carrier protein] <=> 3-Oxohexadecanoyl-[acp] + CO2 + Acyl-carrier protein (R04968, EC 2.3.1.179). Catalysed by 3-oxoacyl-[acyl-carrier-protein] synthase II: BBD33_01665, BBD33_14370, BBD33_16450.
26) 3-Oxohexadecanoyl-[acp] => (3R)-3-Hydroxypalmitoyl-[acyl-carrier protein]. (3R)-3-Hydroxypalmitoyl-[acyl-carrier protein] + NADP+ <=> 3-Oxohexadecanoyl-[acp] + NADPH + H+ (R04543, EC 1.1.1.100). Catalysed by 3-oxoacyl-[acyl-carrier protein] reductase: BBD33_03450.
27) (3R)-3-Hydroxypalmitoyl-[acyl-carrier protein] => trans-Hexadec-2-enoyl-[acp]. (3R)-3-Hydroxypalmitoyl-[acyl-carrier protein] <=> trans-Hexadec-2-enoyl-[acp] + H2O (R04544, EC 4.2.1.59). Catalysed by UDP-3-O-[3-hydroxymyristoyl] N-acetylglucosamine deacetylase / 3-hydroxyacyl-[acyl-carrier-protein] dehydratase: BBD33_08735.
28) trans-Hexadec-2-enoyl-[acp] => Hexadecanoyl-[acp]. Hexadecanoyl-[acp] + NAD+ <=> trans-Hexadec-2-enoyl-[acp] + NADH + H+ (R04969, EC 1.3.1.9). Catalysed by enoyl-[acyl-carrier protein] reductase / trans-2-enoyl-CoA reductase (NAD+): BBD33_08250; enoyl-[acyl-carrier protein] reductase II: BBD33_14605.

Fatty acid biosynthesis, initiation (module M00082, complete in this genome):
1) Acetyl-CoA => Malonyl-CoA. ATP + Acetyl-CoA + HCO3- <=> ADP + Orthophosphate + Malonyl-CoA (R00742, EC 6.4.1.2). Catalysed by acetyl-CoA carboxylase, biotin carboxylase subunit: BBD33_02015; acetyl-CoA carboxylase carboxyl transferase subunit alpha: BBD33_02060; acetyl-CoA carboxylase carboxyl transferase subunit beta: BBD33_03945; acetyl-CoA carboxylase biotin carboxyl carrier protein: BBD33_02010.
2) Malonyl-CoA => Malonyl-[acyl-carrier protein]. Malonyl-CoA + Acyl-carrier protein <=> CoA + Malonyl-[acyl-carrier protein] (R01626, EC 2.3.1.39). Catalysed by [acyl-carrier-protein] S-malonyltransferase: BBD33_04900.
3) From the substrate of step 1: Acetyl-CoA => Acetyl-[acyl-carrier protein]. Reaction R01624. No gene is listed for this step.
4) Acetyl-[acyl-carrier protein] + Malonyl-[acyl-carrier protein] => Acetoacetyl-[acp]. Reaction R04355 (BBD33_01665, BBD33_14370, BBD33_16450), as in step 1 of module M00083.
Alternative to steps 3-4: Acetyl-CoA + Malonyl-[acyl-carrier protein] => Acetoacetyl-[acp]. Acetyl-CoA + Malonyl-[acyl-carrier protein] <=> Acetoacetyl-[acp] + CoA + CO2 (R10707, EC 2.3.1.180). Catalysed by 3-oxoacyl-[acyl-carrier-protein] synthase III: BBD33_06875, BBD33_12145, BBD33_13045, BBD33_14210.

Further reactions:
(S)-3-Hydroxyhexadecanoyl-CoA <=> 3-Oxopalmitoyl-CoA. (S)-3-Hydroxyhexadecanoyl-CoA + NAD+ <=> 3-Oxopalmitoyl-CoA + NADH + H+ (R04737, EC 1.1.1.35). Catalysed by 3-hydroxyacyl-CoA dehydrogenase: BBD33_17015; 3-hydroxyacyl-CoA dehydrogenase: BBD33_11790.
3-Oxopalmitoyl-CoA <=> Tetradecanoyl-CoA + Acetyl-CoA. Tetradecanoyl-CoA + Acetyl-CoA <=> CoA + 3-Oxopalmitoyl-CoA (R03991, EC 2.3.1.16). Catalysed by acetyl-CoA acyltransferase: BBD33_11800.
(S)-3-Hydroxytetradecanoyl-CoA <=> 3-Oxotetradecanoyl-CoA. (S)-3-Hydroxytetradecanoyl-CoA + NAD+ <=> 3-Oxotetradecanoyl-CoA + NADH (R04739, EC 1.1.1.35). Catalysed by 3-hydroxyacyl-CoA dehydrogenase: BBD33_17015; 3-hydroxyacyl-CoA dehydrogenase: BBD33_11790.
3-Oxotetradecanoyl-CoA <=> Lauroyl-CoA + Acetyl-CoA. Lauroyl-CoA + Acetyl-CoA <=> CoA + 3-Oxotetradecanoyl-CoA (R03858, EC 2.3.1.16). Catalysed by acetyl-CoA acyltransferase: BBD33_11800.
(S)-3-Hydroxydodecanoyl-CoA <=> 3-Oxododecanoyl-CoA. (S)-3-Hydroxydodecanoyl-CoA + NAD+ <=> 3-Oxododecanoyl-CoA + NADH + H+ (R04741, EC 1.1.1.35). Catalysed by 3-hydroxyacyl-CoA dehydrogenase: BBD33_17015; 3-hydroxyacyl-CoA dehydrogenase: BBD33_11790.
3-Oxododecanoyl-CoA <=> Decanoyl-CoA + Acetyl-CoA. Decanoyl-CoA + Acetyl-CoA <=> CoA + 3-Oxododecanoyl-CoA (R04742, EC 2.3.1.16). Catalysed by acetyl-CoA acyltransferase: BBD33_11800.
(S)-Hydroxydecanoyl-CoA <=> 3-Oxodecanoyl-CoA. (S)-Hydroxydecanoyl-CoA + NAD+ <=> 3-Oxodecanoyl-CoA + NADH + H+ (R04743, EC 1.1.1.35). Catalysed by 3-hydroxyacyl-CoA dehydrogenase: BBD33_17015; 3-hydroxyacyl-CoA dehydrogenase: BBD33_11790.
3-Oxodecanoyl-CoA <=> Octanoyl-CoA + Acetyl-CoA. Octanoyl-CoA + Acetyl-CoA <=> CoA + 3-Oxodecanoyl-CoA (R03778, EC 2.3.1.16). Catalysed by acetyl-CoA acyltransferase: BBD33_11800.
(S)-3-Hydroxyoctanoyl-CoA <=> 3-Oxooctanoyl-CoA. (S)-3-Hydroxyoctanoyl-CoA + NAD+ <=> 3-Oxooctanoyl-CoA + NADH + H+ (R04745, EC 1.1.1.35). Catalysed by 3-hydroxyacyl-CoA dehydrogenase: BBD33_17015; 3-hydroxyacyl-CoA dehydrogenase: BBD33_11790.
3-Oxooctanoyl-CoA <=> Hexanoyl-CoA + Acetyl-CoA. Hexanoyl-CoA + Acetyl-CoA <=> CoA + 3-Oxooctanoyl-CoA (R04747, EC 2.3.1.16). Catalysed by acetyl-CoA acyltransferase: BBD33_11800.
(S)-Hydroxyhexanoyl-CoA <=> 3-Oxohexanoyl-CoA. (S)-Hydroxyhexanoyl-CoA + NAD+ <=> 3-Oxohexanoyl-CoA + NADH + H+ (R04748, EC 1.1.1.35). Catalysed by 3-hydroxyacyl-CoA dehydrogenase: BBD33_17015; 3-hydroxyacyl-CoA dehydrogenase: BBD33_11790.
3-Oxohexanoyl-CoA <=> Butanoyl-CoA + Acetyl-CoA. Acetyl-CoA + Butanoyl-CoA <=> CoA + 3-Oxohexanoyl-CoA (R01177, EC 2.3.1.16, 2.3.1.9). Catalysed by acetyl-CoA C-acetyltransferase: BBD33_11645, BBD33_16800, BBD33_16810; acetyl-CoA acyltransferase: BBD33_11800.
(S)-3-Hydroxybutanoyl-CoA <=> Acetoacetyl-CoA. (S)-3-Hydroxybutanoyl-CoA + NAD+ <=> Acetoacetyl-CoA + NADH + H+ (R01975, EC 1.1.1.35). Catalysed by 3-hydroxyacyl-CoA dehydrogenase: BBD33_17015; 3-hydroxyacyl-CoA dehydrogenase: BBD33_11790.
Acetoacetyl-CoA <=> Acetyl-CoA. 2 Acetyl-CoA <=> CoA + Acetoacetyl-CoA (R00238, EC 2.3.1.16, 2.3.1.9). Catalysed by acetyl-CoA C-acetyltransferase: BBD33_11645, BBD33_16800, BBD33_16810; acetyl-CoA acyltransferase: BBD33_11800.
Hexadecanoic acid => Palmitoyl-CoA. ATP + Hexadecanoic acid + CoA <=> AMP + Palmitoyl-CoA + Diphosphate (R01280, EC 6.2.1.3). Catalysed by long-chain-fatty-acid---CoA ligase: BBD33_07485, BBD33_10655.
Hexadecanoyl-[acp] => 3-Oxostearoyl-[acp]. Hexadecanoyl-[acp] + Malonyl-[acyl-carrier protein] <=> 3-Oxostearoyl-[acp] + Acyl-carrier protein + CO2 (R07762, EC 2.3.1.179). Catalysed by 3-oxoacyl-[acyl-carrier-protein] synthase II: BBD33_01665, BBD33_14370, BBD33_16450.
3-Oxostearoyl-[acp] => (3R)-3-Hydroxyoctadecanoyl-[acyl-carrier protein]. 3-Oxostearoyl-[acp] + NADPH + H+ <=> (3R)-3-Hydroxyoctadecanoyl-[acyl-carrier protein] + NADP+ (R07763, EC 1.1.1.100). Catalysed by 3-oxoacyl-[acyl-carrier protein] reductase: BBD33_03450.
(2E)-Octadecenoyl-[acp] => Octadecanoyl-[acyl-carrier protein]. (2E)-Octadecenoyl-[acp] + NADH + H+ <=> Octadecanoyl-[acyl-carrier protein] + NAD+ (R07765, EC 1.3.1.9). Catalysed by enoyl-[acyl-carrier protein] reductase II: BBD33_14605.
Links Octadecanoyl-[acyl-carrier protein] and Oleoyl-[acyl-carrier protein]. Octadecanoyl-[acyl-carrier protein] + 2 Reduced ferredoxin + Oxygen + 2 H+ <=> Oleoyl-[acyl-carrier protein] + 2 Oxidized ferredoxin + 2 H2O (R03370, EC 1.14.19.2). Catalysed by acyl-[acyl-carrier protein] desaturase: BBD33_09835.

Modules complete in this genome:
beta-Oxidation, acyl-CoA synthesis (M00086)
Fatty acid biosynthesis, initiation (M00082)
Fatty acid biosynthesis, elongation (M00083)
